Tryptophan metabolism in Homo sapiens
Subsystem of reconA (resendislab/Modeling_Heterogeneity_Cancer_Metabolism_MICOM), a genome-scale metabolic model of Homo sapiens. It holds 3 reactions and 7 genes.

1. 5-Hydroxy-L-tryptophan decarboxy-lyase (5HLTDL), EC 4.1.1.28
   proton + 5-hydroxy-L-tryptophan -> carbon dioxide + serotonin(1+)  (cytoplasm)
   Genes: DDC [HGNC:2719]
   Evidence: PMID 1540578

2. acetyl-CoA C-acetyltransferase, mitochondrial (ACACT1rm), EC 2.3.1.9
   2 acetyl-CoA(4-) -> coenzyme A(4-) + acetoacetyl-CoA(4-)  (mitochondrion)
   Genes: (HADHA [HGNC:4801] and HADHB [HGNC:4803]) or ACAT1 [HGNC:93]

3. RE2443 (RE2443M), EC 2.5.1.18
   glutathionate(1-) + 3-hydroxykynurenine-O-beta-D-glucoside <-> water + glutathionyl-3-hydroxykynurenine glucoside  (mitochondrion)
   Genes: GSTK1 [HGNC:16906] or GSTZ1 [HGNC:4643] or MGST1 [HGNC:7061]
   Evidence: PMID 10409626

Genes: DDC, HADHA, HADHB, ACAT1, GSTK1, GSTZ1, MGST1